De Novo Triacylglycerol Biosynthesis TG(21:0/22:0/a-25:0) (SMP0035488, PW036390)

Organism: Homo sapiens
Category: Metabolite Pathway / Metabolic

Summary
A triglyceride (TG, triacylglycerol, TAG, or triacylglyceride) is an ester derived from glycerol and three fatty acids. Triglycerides are the main constituents of body fat in humans and other animals, as well as vegetable fat. They are also present in the blood to enable the bidirectional transference of adipose fat and blood glucose from the liver, and are a major component of human skin oils. (Wikipedia) De novo biosynthesis of triglycerides is also known as the phosphatidic acid pathway, and it is mainly associated with the liver and adipose tissue. All membrane-localized enzymes are coloured dark green in the image. First, dihydroxyacetone phosphate (or glycerone phosphate) from glycolysis is used by the cytosolic enzyme glycerol-3-phosphate dehydrogenase [NAD(+)] to synthesize sn-glycerol 3-phosphate. Second, the mitochondrial outer membrane enzyme glycerol-3-phosphate acyltransferase esterifies an acyl-group to the sn-1 position of sn-glycerol 3-phosphate to form 1-acyl-sn-glycerol 3-phosphate (lysophosphatidic acid or LPA). The next three steps are localized to the endoplasmic reticulum membrane. The enzyme 1-acyl-sn-glycerol-3-phosphate acyltransferase converts LPA into phosphatidic acid (1,2-diacyl-sn-glycerol 3-phosphate) by esterifying an acyl-group to the sn-2 position of the glycerol backbone. Next, magnesium-dependent phosphatidate phosphatase catalyzes the conversion of phosphatidic acid into diacylglycerol. Last, the enzyme diacylglycerol O-acyltransferase synthesizes triacylglycerol from diacylglycerol and a fatty acyl-CoA.

Proteins
Glycerol-3-phosphate acyltransferase 1, mitochondrial (GPAM, Q9HCL2); Glycerol-3-phosphate dehydrogenase [NAD(+)], cytoplasmic (GPD1, P21695); 1-acyl-sn-glycerol-3-phosphate acyltransferase alpha (AGPAT1, Q99943); Diacylglycerol O-acyltransferase 1 (DGAT1, O75907); Phosphatidate phosphatase LPIN1 (LPIN1, Q14693)

Metabolites
Anteisopentacosanoyl-CoA; Coenzyme A; DG(21:0/22:0/0:0); Dihydroxyacetone phosphate; Docosanoyl-CoA; Glycerol 3-phosphate; Heneicosanoyl-CoA; Hydrogen Ion; LPA(21:0/0:0); NAD; NADH; PA(21:0/22:0); Phosphate; TG(21:0/22:0/a-25:0); Water

Steps
1. NADH + Dihydroxyacetone phosphate + Hydrogen Ion => NAD + Glycerol 3-phosphate; enzyme: Glycerol-3-phosphate dehydrogenase [NAD(+)], cytoplasmic (GPD1)
2. Heneicosanoyl-CoA + Glycerol 3-phosphate => Coenzyme A + LPA(21:0/0:0); enzyme: Glycerol-3-phosphate acyltransferase 1, mitochondrial (GPAM)
3. LPA(21:0/0:0) + Docosanoyl-CoA => Coenzyme A + PA(21:0/22:0); enzyme: 1-acyl-sn-glycerol-3-phosphate acyltransferase alpha (AGPAT1)
4. Water + PA(21:0/22:0) => DG(21:0/22:0/0:0) + Phosphate; enzyme: Phosphatidate phosphatase LPIN1 (LPIN1)
5. Anteisopentacosanoyl-CoA + DG(21:0/22:0/0:0) => TG(21:0/22:0/a-25:0) + Coenzyme A; enzyme: Diacylglycerol O-acyltransferase 1 (DGAT1)

Linked pathways
Glycolysis via Dihydroxyacetone phosphate

References
PMID 18238778, PMID 21873652, PMID 16214399, PMID 8944226, PMID 24549054, PMID 7772607, PMID 14702039, PMID 17974005